# Tyrosine metabolism - Halomonas sp. SH5A2
KEGG pathway hash00350
Organism: Halomonas sp. SH5A2 (Prokaryotes > Bacteria > other Gammaproteobacteria > Halomonas)
Derived from the reference map by orthology, which does not show that the pathway is active here.
Class: Metabolism > Amino acid metabolism

Reactions
  L-Tyrosine <=> 3-(4-Hydroxyphenyl)pyruvate. L-Tyrosine + 2-Oxoglutarate <=> 3-(4-Hydroxyphenyl)pyruvate + L-Glutamate (R00734, EC 2.6.1.1, 2.6.1.9). Catalysed by aspartate aminotransferase: HXW73_09815; histidinol-phosphate aminotransferase: HXW73_01815, HXW73_03260.
  2,4-Dihydroxyhept-2-enedioate => Succinate semialdehyde. Succinate semialdehyde + Pyruvate <=> 2,4-Dihydroxyhept-2-enedioate (R01647, EC 4.1.2.52). Catalysed by 4-hydroxy-2-oxoheptanedioate aldolase: hpaI (HXW73_15320).
  Succinate semialdehyde => Succinate. Succinate semialdehyde + NAD+ + H2O <=> Succinate + NADH + H+ (R00713, EC 1.2.1.16). Catalysed by succinate-semialdehyde dehydrogenase / glutarate-semialdehyde dehydrogenase: HXW73_15865, HXW73_04035, HXW73_07395, HXW73_08000.
  Succinate semialdehyde => Succinate. Succinate semialdehyde + NADP+ + H2O <=> Succinate + NADPH + H+ (R00714, EC 1.2.1.16, 1.2.1.79). Catalysed by succinate-semialdehyde dehydrogenase / glutarate-semialdehyde dehydrogenase: HXW73_15865, HXW73_04035, HXW73_07395, HXW73_08000.
  3,4-Dihydroxyphenylethyleneglycol <=> 3,4-Dihydroxymandelaldehyde. 3,4-Dihydroxyphenylethyleneglycol + NAD+ <=> 3,4-Dihydroxymandelaldehyde + NADH + H+ (R04880, EC 1.1.1.1). Catalysed by alcohol dehydrogenase: HXW73_17455; S-(hydroxymethyl)glutathione dehydrogenase / alcohol dehydrogenase: HXW73_13325.
